N-glycan degradation in Salmonella enterica subsp enterica serovar Enteritidis str SL909
Subsystem of AGORA2 Salmonella enterica subsp enterica serovar Enteritidis str SL909, a genome-scale metabolic model of Salmonella enterica subsp enterica serovar Enteritidis str SL909, version 2.01. It holds 7 reactions and 8 genes.

1. alpha-L-fucoside fucohydrolase
   alpha-L-Fucoside + Water <=> L-fucose + alcohol  (cytosol)
   Genes: WP_000024767.1

2. CMP-N-acetylneuraminate:alpha-N-acetylneuraminyl-2,3-beta-D-galactoside alpha-2,8-N-acetylneuraminyltransferase
   CMP-N-acetyl-beta-neuraminate(2-) + alpha-N-acetylneuraminosyl-(2->3)-beta-D-galactosyl-(1->4)-beta-D-glucosylceramide(1-) <=> CMP + GD3 + proton  (cytosol)
   Genes: SEEEL909_RS45080 or WP_000348077.1

3. CMP-N-acetylneuraminate:alpha-N-acetylneuraminyl-2,3-beta-D-galactoside alpha-2,8-N-acetylneuraminyltransferase
   alpha-N-Acetylneuraminyl-2,3-beta-D-galactosyl-R + CMP-N-acetyl-beta-neuraminate(2-) <=> alpha-N-Acetylneuraminyl-2,8-alpha-N-acetylneuraminyl-2,3-beta-D- galactosyl-R + CMP + proton  (cytosol)
   Genes: SEEEL909_RS45080 or WP_000348077.1

4. Acylneuraminyl hydrolase
   N-acetylneuraminate + GT1b <=> GQ1 + Water  (cytosol)
   Genes: WP_000871548.1 or SEEEL909_RS40870

5. Acylneuraminyl hydrolase
   N-acetylneuraminate + D-galactosyl-N-acylsphingosine + proton <=> N-Acetylneuraminyl-Galactosylceramide + Water  (cytosol)
   Genes: WP_000871548.1 or SEEEL909_RS40870

6. Dolichyl-beta-D-mannosyl-phosphate dolichylphosphohydrolase
   Dolichyl phosphate D-mannose, human liver homolog + 10 Water <=> dolichyl phosphate(2-) + 10 proton + 10 D-Mannose  (cytosol)
   Genes: WP_000595624.1

7. UDP-alpha-D-galactose:D-galactosyl-(1->4)-beta-D-glucosyl-R 3-beta-galactosyltransferase
   D-Galactosyl-1,4-beta-D-glucosyl-R + UDP-D-galactose(2-) <=> D-Galactosyl-1,3-beta-D-galactosyl-1,4-beta-D-glucosyl-R + proton + UDP  (cytosol)
   Genes: SEEEL909_RS25795 or WP_000741216.1

Genes: WP_000024767.1, SEEEL909_RS45080, WP_000348077.1, WP_000871548.1, SEEEL909_RS40870, WP_000595624.1, SEEEL909_RS25795, WP_000741216.1